Thiamine metabolism in Leptospira interrogans serovar Copenhageni
Subsystem of Leptospira interrogans serovar Copenhageni str. Fiocruz L1-130 (ModelSEED/ProjectNotebooks), a genome-scale metabolic model of Leptospira interrogans serovar Copenhageni. It holds 7 reactions and 6 genes.
The model file names no subsystems; reactions are grouped by the subsystem or pathway that their identifiers have in BiGG, VMH, KEGG or MetaCyc, so a group may be only a fragment of its pathway.

- ATP + 4-Methyl-5--2-hydroxyethyl-thiazole <=> 4-Methyl-5--2-phosphoethyl-thiazole + ADP in the cytosol. ATP:4-methyl-5-(2-hydroxyethyl)-thiazole 2-phosphotransferase (EC 2.7.1.50), encoded by peg_777.
- H+ + 4-Methyl-5--2-phosphoethyl-thiazole + 4-Amino-2-methyl-5-diphosphomethylpyrimidine <=> Thiamine phosphate + PPi in the cytosol. 2-Methyl-4-amino-5-hydroxymethylpyrimidine-diphosphate:4-methyl-5- (EC 2.5.1.3), encoded by peg_1861.
- ATP + Thiamine phosphate <=> TPP + ADP in the cytosol. ATP:thiamin-phosphate phosphotransferase (EC 2.7.4.16), encoded by peg_739.
- ATP + Thiamin <=> TPP + AMP in the cytosol. ATP:thiamin pyrophosphotransferase (EC 2.7.6.2), encoded by GAP.
- H+ + Pyruvate + Glyceraldehyde3-phosphate => 1-deoxy-D-xylulose5-phosphate + CO2 in the cytosol. 1-Deoxy-D-xylulose-5-phosphate pyruvate-lyase (carboxylating) (EC 2.2.1.7), encoded by peg_840.
- ATP + Toxopyrimidine <=> 4-Amino-5-phosphomethyl-2-methylpyrimidine + ADP in the cytosol. ATP:4-amino-5-hydroxymethyl-2-methylpyrimidine 5-phosphotransferase (EC 2.7.1.49), encoded by peg_114.
- ATP + 4-Amino-5-phosphomethyl-2-methylpyrimidine <=> ADP + 4-Amino-2-methyl-5-diphosphomethylpyrimidine in the cytosol. ATP:4-amino-2-methyl-5-phosphomethylpyrimidine phosphotransferase (EC 2.7.4.7), encoded by peg_114.